One subsystem of ecModel_batch (SysBioChalmers/EnzymeConstrained_humanModels), a genome-scale metabolic model of Homo sapiens: 44 reactions and 18 genes.

1. (arm)
   ATP + H+ + selenate => pmet_HMR_7128  (cytosol)
   Genes: PAPSS1 or PAPSS2

2. (No1)
   6.3131e-05 prot_O43252 [extracellular] + pmet_HMR_7128 [cytosol] => adenylylselenate [cytosol] + PPi [cytosol]
   Genes: PAPSS1

3. (arm)
   adenylylselenate + ATP => pmet_HMR_7129  (cytosol)
   Genes: PAPSS1 or PAPSS2

4. (No1)
   6.3131e-05 prot_O43252 [extracellular] + pmet_HMR_7129 [cytosol] => 3-phosphoadenylylselenate [cytosol] + ADP [cytosol] + H+ [cytosol]
   Genes: PAPSS1

5. HMR_7130
   3-phosphoadenylylselenate + NADPH => H+ + NADP+ + PAP + selenite  (cytosol)

6. (arm)
   4 H+ + 3 NADPH + selenite => pmet_HMR_7131  (cytosol)
   Genes: TXNRD2 or TXNRD3 or TXNRD1

7. (No1)
   2.5025e-05 prot_Q9NNW7 [extracellular] + pmet_HMR_7131 [cytosol] => 3 H2O [cytosol] + 3 NADP+ [cytosol] + selenide [cytosol]
   Genes: TXNRD2

8. (No1)
   alanine [cytosol] + H+ [cytosol] + pyridoxal-phosphate [cytosol] + selenide [cytosol] + 6.0386e-06 prot_Q96I15 [extracellular] => pyridoxine-phosphate [cytosol] + selenocysteine [cytosol]
   Genes: SCLY

9. (reversible) (No1)
   pyridoxine-phosphate [cytosol] + selenocysteine [cytosol] + 6.0386e-06 prot_Q96I15 [extracellular] => alanine [cytosol] + H+ [cytosol] + pyridoxal-phosphate [cytosol] + selenide [cytosol]
   Genes: SCLY

10. (reversible) (arm)
   3 H2O + 3 NADP+ + selenide => pmet_HMR_7131_REV  (cytosol)
   Genes: TXNRD2 or TXNRD3 or TXNRD1

11. (reversible) (No1)
   5.9647e-06 prot_Q9NNW7 [extracellular] + pmet_HMR_7131_REV [cytosol] => 4 H+ [cytosol] + 3 NADPH [cytosol] + selenite [cytosol]
   Genes: TXNRD2

12. (reversible) (No2)
   5.9647e-06 prot_Q86VQ6 [extracellular] + pmet_HMR_7131_REV [cytosol] => 4 H+ [cytosol] + 3 NADPH [cytosol] + selenite [cytosol]
   Genes: TXNRD3

13. (reversible) (No3)
   5.9647e-06 prot_Q16881 [extracellular] + pmet_HMR_7131_REV [cytosol] => 4 H+ [cytosol] + 3 NADPH [cytosol] + selenite [cytosol]
   Genes: TXNRD1

14. (reversible), EC 2.1.1.9
   SAM + selenocysteine => H+ + SAH + se-methyl-L-selenocysteine  (cytosol)

15. HMR_7140, EC 2.1.1.9
   H+ + SAH + se-methyl-L-selenocysteine => SAM + selenocysteine  (cytosol)

16. (reversible) (No1)
   2-oxobutyrate [cytosol] + H+ [cytosol] + NH3 [cytosol] + selenocysteine [cytosol] + 3.7037e-05 prot_P32929 [extracellular] => H2O [cytosol] + selenocystathionine [cytosol]
   Genes: CTH

17. (No1)
   H2O [cytosol] + selenocystathionine [cytosol] + 3.7037e-05 prot_P32929 [extracellular] => 2-oxobutyrate [cytosol] + H+ [cytosol] + NH3 [cytosol] + selenocysteine [cytosol]
   Genes: CTH

18. (reversible) (No1)
   2-oxobutyrate [cytosol] + H+ [cytosol] + methaneselenol [cytosol] + NH3 [cytosol] + 3.7037e-05 prot_P32929 [extracellular] => H2O [cytosol] + selenomethionine [cytosol]
   Genes: CTH

19. (No1)
   H2O [cytosol] + selenomethionine [cytosol] + 3.7037e-05 prot_P32929 [extracellular] => 2-oxobutyrate [cytosol] + H+ [cytosol] + methaneselenol [cytosol] + NH3 [cytosol]
   Genes: CTH

20. (No1)
   H+ [cytosol] + NADPH [cytosol] + O2 [cytosol] + selenomethionine [cytosol] + 1.177e-05 prot_P31512 [extracellular] => H2O [cytosol] + NADP+ [cytosol] + selenomethionine-se-oxide [cytosol]
   Genes: FMO4

21. (arm)
   ATP + H2O + selenomethionine => pmet_HMR_7139  (cytosol)
   Genes: MAT2B or MAT2A

22. (No1)
   3.1458 prot_Q9NZL9 [extracellular] + pmet_HMR_7139 [cytosol] => Pi [cytosol] + PPi [cytosol] + se-adenosylselenomethionine [cytosol]
   Genes: MAT2B

23. (reversible) (arm)
   Pi + PPi + se-adenosylselenomethionine => pmet_HMR_7139_REV  (cytosol)
   Genes: MAT2B or MAT2A

24. (reversible) (No1)
   4.1708e-07 prot_Q9NZL9 [extracellular] + pmet_HMR_7139_REV [cytosol] => ATP [cytosol] + H2O [cytosol] + selenomethionine [cytosol]
   Genes: MAT2B

25. (reversible) (No2)
   4.1708e-07 prot_P31153 [extracellular] + pmet_HMR_7139_REV [cytosol] => ATP [cytosol] + H2O [cytosol] + selenomethionine [cytosol]
   Genes: MAT2A

26. (No2)
   3.1458 prot_P31153 [extracellular] + pmet_HMR_7139 [cytosol] => Pi [cytosol] + PPi [cytosol] + se-adenosylselenomethionine [cytosol]
   Genes: MAT2A

27. (No1)
   H2O [cytosol] + selenocystathionine [cytosol] + 7.1225e-06 prot_P35520 [extracellular] => selenohomocysteine [cytosol] + serine [cytosol]
   Genes: CBS

28. (reversible) (arm)
   adenosine + selenohomocysteine => pmet_HMR_7136_REV  (cytosol)
   Genes: AHCY or AHCYL2 or AHCYL1

29. (reversible) (No1)
   4.1671e-08 prot_P23526 [extracellular] + pmet_HMR_7136_REV [cytosol] => H2O [cytosol] + se-adenosyl-L-selenohomocysteine [cytosol]
   Genes: AHCY

30. (arm)
   H2O + se-adenosyl-L-selenohomocysteine => pmet_HMR_7136  (cytosol)
   Genes: AHCY or AHCYL2 or AHCYL1

31. (No1)
   4.1671e-08 prot_P23526 [extracellular] + pmet_HMR_7136 [cytosol] => adenosine [cytosol] + selenohomocysteine [cytosol]
   Genes: AHCY

32. (No2)
   4.1671e-08 prot_Q96HN2 [extracellular] + pmet_HMR_7136 [cytosol] => adenosine [cytosol] + selenohomocysteine [cytosol]
   Genes: AHCYL2

33. (No3)
   4.1671e-08 prot_O43865 [extracellular] + pmet_HMR_7136 [cytosol] => adenosine [cytosol] + selenohomocysteine [cytosol]
   Genes: AHCYL1

34. (reversible) (No2)
   4.1671e-08 prot_Q96HN2 [extracellular] + pmet_HMR_7136_REV [cytosol] => H2O [cytosol] + se-adenosyl-L-selenohomocysteine [cytosol]
   Genes: AHCYL2

35. (reversible) (No3)
   4.1671e-08 prot_O43865 [extracellular] + pmet_HMR_7136_REV [cytosol] => H2O [cytosol] + se-adenosyl-L-selenohomocysteine [cytosol]
   Genes: AHCYL1

36. (No1)
   H2O [cytosol] + se-methyl-L-selenocysteine [cytosol] + 6.0386e-06 prot_Q96I15 [extracellular] => H+ [cytosol] + methaneselenol [cytosol] + NH3 [cytosol] + pyruvate [cytosol]
   Genes: SCLY

37. (No2)
   2.5025e-05 prot_Q86VQ6 [extracellular] + pmet_HMR_7131 [cytosol] => 3 H2O [cytosol] + 3 NADP+ [cytosol] + selenide [cytosol]
   Genes: TXNRD3

38. (No3)
   2.5025e-05 prot_Q16881 [extracellular] + pmet_HMR_7131 [cytosol] => 3 H2O [cytosol] + 3 NADP+ [cytosol] + selenide [cytosol]
   Genes: TXNRD1

39. (No2)
   6.3131e-05 prot_O95340 [extracellular] + pmet_HMR_7129 [cytosol] => 3-phosphoadenylylselenate [cytosol] + ADP [cytosol] + H+ [cytosol]
   Genes: PAPSS2

40. (No2)
   6.3131e-05 prot_O95340 [extracellular] + pmet_HMR_7128 [cytosol] => adenylylselenate [cytosol] + PPi [cytosol]
   Genes: PAPSS2

41. (arm)
   DNA + se-adenosylselenomethionine => pmet_HMR_8640  (nucleus)
   Genes: (DNMT3B and DNMT1) or TRDMT1 or DNMT3A

42. (No1)
   0.021368 prot_P26358 [extracellular] + 0.021368 prot_Q9UBC3 [extracellular] + pmet_HMR_8640 [nucleus] => DNA-5-methylcytosine [nucleus] + H+ [nucleus] + se-adenosyl-L-selenohomocysteine [nucleus]
   Genes: DNMT3B and DNMT1

43. (No2)
   0.021368 prot_O14717 [extracellular] + pmet_HMR_8640 [nucleus] => DNA-5-methylcytosine [nucleus] + H+ [nucleus] + se-adenosyl-L-selenohomocysteine [nucleus]
   Genes: TRDMT1

44. (No3)
   0.021368 prot_Q9Y6K1 [extracellular] + pmet_HMR_8640 [nucleus] => DNA-5-methylcytosine [nucleus] + H+ [nucleus] + se-adenosyl-L-selenohomocysteine [nucleus]
   Genes: DNMT3A

Genes: PAPSS1, PAPSS2, TXNRD2, TXNRD3, TXNRD1, SCLY, CTH, CBS, AHCY, AHCYL2, AHCYL1, FMO4, MAT2B, MAT2A, DNMT3B, DNMT1, TRDMT1, DNMT3A

Subsystem: Metabolism of other amino acids